Pyrimidine metabolism in Bacteroidales bacterium H4
Subsystem of 1807752.0 (lanl/friendlyNets), a genome-scale metabolic model of Bacteroidales bacterium H4. It holds 46 reactions and 20 genes.
The model file names no subsystems; reactions are grouped by the subsystem or pathway that their identifiers have in BiGG, VMH, KEGG or MetaCyc, so a group may be only a fragment of its pathway.

- ATP + CMP + H+ <-> ADP + CDP in the cytosol. ATP:CMP phosphotransferase (EC 2.7.4.14, 2.7.4.25), encoded by MDA3823720.1.
- ATP + CDP -> ADP + CTP in the cytosol. ATP:CDP phosphotransferase (EC 2.7.4.6), no gene assigned.
- H2O + CTP + H+ -> NH3 + UTP in the cytosol. CTP aminohydrolase (EC 3.5.4.13), encoded by MDA3821865.1.
- H2O + UTP -> PPi + 2 H+ + UMP in the cytosol. Uridine triphosphate pyrophosphohydrolase (EC 3.6.1.19, 3.6.1.8), encoded by MDA3821588.1.
- dATP + Uridine <-> dADP + H+ + UMP in the cytosol. dATP:uridine 5'-phosphotransferase (EC 2.7.1.48), encoded by MDA3821784.1.
- H2O + UMP -> Phosphate + Uridine in the cytosol. Uridine 5'-monophosphate phosphohydrolase (EC 3.1.3.5), encoded by MDA3823468.1 or MDA3823972.1.
- Uridine + TTP -> H+ + UMP + dTDP in the cytosol. dTTP:uridine 5'-phosphotransferase (EC 2.7.1.48), encoded by MDA3821784.1.
- dGTP + Uridine <-> H+ + UMP + dGDP in the cytosol. dGTP:uridine 5'-phosphotransferase (EC 2.7.1.48), encoded by MDA3821784.1.
- ATP + H+ + UMP <-> ADP + UDP in the cytosol. ATP:UMP phosphotransferase (EC 2.7.4.14, 2.7.4.22, 2.7.4.4), encoded by MDA3822902.1.
- Uridine + dCTP <-> H+ + UMP + dCDP in the cytosol. dCTP:uridine 5'-phosphotransferase (EC 2.7.1.48), encoded by MDA3821784.1.
- Uridine + dUTP <-> H+ + UMP + dUDP in the cytosol. dUTP:uridine 5'-phosphotransferase (EC 2.7.1.48), encoded by MDA3821784.1.
- ITP + Uridine <-> IDP + H+ + UMP in the cytosol. ITP:uridine 5'-phosphotransferase (EC 2.7.1.48), encoded by MDA3821784.1.
- dUTP + Cytidine <-> dUDP + CMP + H+ in the cytosol. dUTP:cytidine 5'-phosphotransferase (EC 2.7.1.48), encoded by MDA3821784.1.
- dCMP + ATP + H+ <-> dCDP + ADP in the cytosol. ATP:dCMP phosphotransferase (EC 2.7.4.14, 2.7.4.25), encoded by MDA3823720.1.
- dCTP + Cytidine <-> CMP + H+ + dCDP in the cytosol. dCTP:cytidine 5'-phosphotransferase (EC 2.7.1.48), encoded by MDA3821784.1.
- dGTP + Cytidine <-> CMP + H+ + dGDP in the cytosol. dGTP:cytidine 5'-phosphotransferase (EC 2.7.1.48), encoded by MDA3821784.1.
- ATP + dTDP -> ADP + TTP in the cytosol. ATP:dTDP phosphotransferase (EC 2.7.4.6), no gene assigned.
- TTP + Cytidine -> CMP + H+ + dTDP in the cytosol. dTTP:cytidine 5'-phosphotransferase (EC 2.7.1.48), encoded by MDA3821784.1.
- UTP + Uridine -> UDP + H+ + UMP in the cytosol. UTP:uridine 5'-phosphotransferase (EC 2.7.1.48), encoded by MDA3821784.1.
- GTP + Uridine -> GDP + H+ + UMP in the cytosol. GTP:uridine 5'-phosphotransferase (EC 2.7.1.48), encoded by MDA3821784.1.
- ATP + Uridine -> ADP + H+ + UMP in the cytosol. ATP:uridine 5'-phosphotransferase (EC 2.7.1.48), encoded by MDA3821784.1.
- dATP + Cytidine <-> CMP + H+ + dADP in the cytosol. dATP:cytidine 5'-phosphotransferase (EC 2.7.1.48), encoded by MDA3821784.1.
- H2O + ATP + L-Glutamine + UTP -> ADP + Phosphate + L-Glutamate + CTP + 2 H+ in the cytosol. UTP:L-glutamine amido-ligase (ADP-forming) (EC 6.3.4.2), encoded by MDA3824074.1.
- H2O + CTP -> PPi + CMP + 2 H+ in the cytosol. CTP diphosphohydrolase (diphosphate-forming) (EC 3.6.1.-, 3.6.1.65, 3.6.1.8), encoded by MDA3821588.1.
- ATP + NH3 + UTP -> ADP + Phosphate + CTP + 2 H+ in the cytosol. UTP:ammonia ligase(ADP-forming) (EC 6.3.4.2), encoded by MDA3824074.1.
- UTP + Cytidine -> UDP + CMP + H+ in the cytosol. UTP:cytidine 5'-phosphotransferase (EC 2.7.1.48), encoded by MDA3821784.1.
- Orotidylic acid + H+ -> UMP + CO2 in the cytosol. orotidine-5'-phosphate carboxy-lyase (UMP-forming) (EC 4.1.1.23), encoded by MDA3823081.1.
- H2O + S-Dihydroorotate <-> N-Carbamoyl-L-aspartate + H+ in the cytosol. (S)-Dihydroorotate amidohydrolase (EC 3.5.2.3), encoded by MDA3823709.1.
- H2O + CMP -> Phosphate + Cytidine in the cytosol. Cytidine-5'-monophosphate phosphohydrolase (EC 3.1.3.5, 3.1.3.91), encoded by MDA3823972.1 or MDA3823468.1.
- GTP + Cytidine -> GDP + CMP + H+ in the cytosol. GTP:cytidine 5'-phosphotransferase (EC 2.7.1.-, 2.7.1.48), encoded by MDA3821784.1.
- ATP + Cytidine -> ADP + CMP + H+ in the cytosol. ATP:cytidine 5'-phosphotransferase (EC 2.7.1.-, 2.7.1.213, 2.7.1.48), encoded by MDA3821784.1.
- H2O + 2 ATP + L-Glutamine + H2CO3 -> 2 ADP + Phosphate + L-Glutamate + 2 H+ + Carbamoylphosphate in the cytosol. hydrogen-carbonate:L-glutamine amido-ligase (ADP-forming, carbamate-phosphorylating) (EC 6.3.5.5), encoded by (MDA3821499.1 or MDA3823708.1) and MDA3824177.1.
- L-Aspartate + Carbamoylphosphate -> Phosphate + H+ + N-Carbamoyl-L-aspartate in the cytosol. Carbamoyl-phosphate:L-aspartate carbamoyltransferase (EC 2.1.3.2), encoded by MDA3821112.1.
- H2O + H+ + dCTP -> NH3 + dUTP in the cytosol. dCTP aminohydrolase (EC 3.5.4.13), encoded by MDA3821865.1.
- H2O + dUTP -> PPi + 2 H+ + dUMP in the cytosol. dUTP nucleotidohydrolase (EC 3.6.1.19, 3.6.1.23), encoded by MDA3822974.1.
- H2O + dUMP -> Phosphate + Deoxyuridine in the cytosol. 2'-Deoxyuridine 5'-monophosphate phosphohydrolase (EC 3.1.3.5), encoded by MDA3823972.1 or MDA3823972.1 or MDA3823468.1.
- Phosphate + Deoxyuridine <-> Uracil + deoxyribose-1-phosphate in the cytosol. deoxyuridine:orthophosphate 2-deoxy-D-ribosyltransferase (EC 2.4.2.1, 2.4.2.23, 2.4.2.3), encoded by MDA3821671.1.
- Uracil + PRPP -> PPi + H+ + UMP in the cytosol. UMP:diphosphate phospho-alpha-D-ribosyltransferase (EC 2.4.2.9), encoded by MDA3821113.1 and MDA3823809.1.
- NADPH + H+ + trdox <-> NADP + trdrd in the cytosol. NADPH:oxidized-thioredoxin oxidoreductase (EC 1.6.4.5, 1.8.1.9), encoded by MDA3821547.1.
- ATP + UDP -> ADP + UTP in the cytosol. ATP:UDP phosphotransferase (EC 2.7.4.6), no gene assigned.
- H2O + dCMP -> Deoxycytidine + Phosphate in the cytosol. 2'-Deoxycytidine 5'-monophosphate phosphohydrolase (EC 3.1.3.-, 3.1.3.5), encoded by MDA3823972.1 or MDA3823468.1.
- ATP + Deoxycytidine -> ADP + H+ + dCMP in the cytosol. ATP:deoxycitidine 5'-phosphotransferase (EC 2.7.1.145, 2.7.1.74), no gene assigned.
- H2O + H+ + dCMP -> dUMP + NH3 in the cytosol. dCMP aminohydrolase (EC 3.5.4.12), encoded by MDA3821152.1.
- dTMP + H2O -> Phosphate + Thymidine in the cytosol. Thymidylate 5'-phosphohydrolase (EC 3.1.3.35, 3.1.3.5), encoded by MDA3823468.1 or MDA3823972.1.
- ATP + Thymidine -> ADP + H+ + dTMP in the cytosol. ATP:thymidine 5'-phosphotransferase (EC 2.7.1.21), no gene assigned.
- ATP + H+ + dTMP -> ADP + dTDP in the cytosol. ATP:dTMP phosphotransferase (EC 2.7.4.12, 2.7.4.13, 2.7.4.9), no gene assigned.

Genes: MDA3823720.1, MDA3821784.1, MDA3823972.1, MDA3823468.1, MDA3823081.1, MDA3821152.1, MDA3823709.1, MDA3821588.1, MDA3821113.1, MDA3823809.1, MDA3824074.1, MDA3821112.1, MDA3821865.1, MDA3821499.1, MDA3823708.1, MDA3824177.1, MDA3822902.1, MDA3821671.1, MDA3822974.1, MDA3821547.1